Cardiolipin Biosynthesis CL(18:0/18:2(9Z,12Z)/18:1(11Z)/18:2(9Z,12Z)) (SMP0093685, PW094706)

Organism: Rattus norvegicus
Category: Metabolite Pathway / Metabolic

Summary
Cardiolipin (CL) is an important component of the inner mitochondrial membrane where it constitutes about 20% of the total lipid composition. It is essential for the optimal function of numerous enzymes that are involved in mitochondrial energy metabolism (Wikipedia). Cardiolipin biosynthesis occurs mainly in the mitochondria, but there also exists an alternative synthesis route for CDP-diacylglycerol that takes place in the endoplasmic reticulum. This second route may supplement this pathway. All membrane-localized enzymes are coloured dark green in the image. First, dihydroxyacetone phosphate (or glycerone phosphate) from glycolysis is used by the cytosolic enzyme glycerol-3-phosphate dehydrogenase [NAD(+)] to synthesize sn-glycerol 3-phosphate. Second, the mitochondrial outer membrane enzyme glycerol-3-phosphate acyltransferase esterifies an acyl-group to the sn-1 position of sn-glycerol 3-phosphate to form 1-acyl-sn-glycerol 3-phosphate (lysophosphatidic acid or LPA). Third, the enzyme 1-acyl-sn-glycerol-3-phosphate acyltransferase converts LPA into phosphatidic acid (PA or 1,2-diacyl-sn-glycerol 3-phosphate) by esterifying an acyl-group to the sn-2 position of the glycerol backbone. PA is then transferred to the inner mitochondrial membrane to continue cardiolipin synthesis. Fourth, magnesium-dependent phosphatidate cytidylyltransferase catalyzes the conversion of PA into CDP-diacylglycerol. Fifth, CDP-diacylglycerol--glycerol-3-phosphate 3-phosphatidyltransferase synthesizes phosphatidylglycerophosphate (PGP). Sixth, phosphatidylglycerophosphatase and protein-tyrosine phosphatase dephosphorylates PGP to form phosphatidylglycerol (PG). Last, cardiolipin synthase catalyzes the synthesis of cardiolipin by transferring a phosphatidyl group from a second CDP-diacylglycerol to PG. It requires a divalent metal cation cofactor.

Steps
1. NADH + Dihydroxyacetone phosphate + Hydrogen Ion => NAD + Glycerol 3-phosphate; enzyme: Glycerol-3-phosphate dehydrogenase [NAD(+)], cytoplasmic (Gpd1l)
2. Stearoyl-CoA + Glycerol 3-phosphate => Coenzyme A + LPA(18:0/0:0); enzyme: Glycerol-3-phosphate acyltransferase 2, mitochondrial (Gpat2)
3. Linoleoyl-CoA + LPA(18:0/0:0) => Coenzyme A + PA(18:0/18:2(9Z,12Z)); enzyme: 1-acylglycerol-3-phosphate O-acyltransferase 1
4. Transport: PA(18:0/18:2(9Z,12Z)) [Mitochondrial Outer Membrane] => PA(18:0/18:2(9Z,12Z)) [Mitochondrial Inner Membrane]
5. Cytidine triphosphate + PA(18:0/18:2(9Z,12Z)) => CDP-DG(18:0/18:2(9Z,12Z)) + Pyrophosphate; enzyme: Phosphatidate cytidylyltransferase (Cds2); EC 2.7.7.41
6. CDP-DG(18:0/18:2(9Z,12Z)) + Glycerol 3-phosphate => Cytidine monophosphate + PGP(18:0/18:2(9Z,12Z)); enzyme: CDP-diacylglycerol--glycerol-3-phosphate 3-phosphatidyltransferase (Pgs1); EC 2.7.8.5
7. Water + PGP(18:0/18:2(9Z,12Z)) => PG(18:0/18:2(9Z,12Z)) + Phosphate; enzyme: Phosphatidylglycerophosphatase and protein-tyrosine phosphatase 1 (Ptpmt1)
8. PG(18:0/18:2(9Z,12Z)) + CDP-DG(18:1(11Z)/18:2(9Z,12Z)) => Cytidine monophosphate + CL(18:0/18:2(9Z,12Z)/18:1(11Z)/18:2(9Z,12Z)); enzyme: Cardiolipin synthase (CMP-forming) (Crls1)

Linked pathways
Glycolysis via Dihydroxyacetone phosphate

Proteins
Phosphatidate cytidylyltransferase (Cds2, G3V8W2); Phosphatidylglycerophosphatase and protein-tyrosine phosphatase 1 (Ptpmt1, G3V7B6); CDP-diacylglycerol--glycerol-3-phosphate 3-phosphatidyltransferase (Pgs1, D4A5W8); Cardiolipin synthase (CMP-forming) (Crls1, Q5U2V5); Glycerol-3-phosphate dehydrogenase [NAD(+)] (Gpd1l, D3ZAP9); Glycerol-3-phosphate acyltransferase 2, mitochondrial (Gpat2, D3ZI76); 1-acylglycerol-3-phosphate O-acyltransferase 1

Metabolites
CDP-DG(18:0/18:2(9Z,12Z)); CDP-DG(18:1(11Z)/18:2(9Z,12Z)); CL(18:0/18:2(9Z,12Z)/18:1(11Z)/18:2(9Z,12Z)); Coenzyme A; Cytidine monophosphate; Cytidine triphosphate; Dihydroxyacetone phosphate; Glycerol 3-phosphate; Hydrogen Ion; LPA(18:0/0:0); Linoleoyl-CoA; NAD; NADH; PA(18:0/18:2(9Z,12Z)); PG(18:0/18:2(9Z,12Z)); PGP(18:0/18:2(9Z,12Z)); Phosphate; Pyrophosphate; Stearoyl-CoA; Water

References
PMID 15057822, PMID 22673903, PMID 15489334, PMID 15632090